Toluene degradation in Acidaminococcus fermentans (strain ATCC 25085 / DSM 20731 / VR4)
Subsystem of Path2Models BMID000000141191, a genome-scale metabolic model of Acidaminococcus fermentans (strain ATCC 25085 / DSM 20731 / VR4). It holds 1 reaction and 2 genes.
The model assigns no subsystems; reactions are grouped by the KEGG pathway of their KEGG reaction, so a group may be only a fragment of its pathway. Arrows are two-way because the pipeline did not curate directions.

1. R05599, EC 4.2.1.-
   H2O + (E)-2-benzylidenesuccinyl-CoA(5-) <=> 2-carboxymethyl-3-hydroxyphenylpropionyl-CoA  (intracellular)
   Genes: MetaCyc_GHUL_582_MONOMER or MetaCyc_GHUL_1533_MONOMER

Genes: MetaCyc_GHUL_582_MONOMER, MetaCyc_GHUL_1533_MONOMER